644_or_mb1_mdr_rdr_dp_mb2_lib_bz_fix (JorgeAEP/JorgeEspejel_MasterThesis): Membrane Lipid Metabolism
Organism: an organism or community that the file does not name
55 reactions and 32 genes.
The model file names no subsystems; reactions are grouped by the subsystem or pathway that their identifiers have in BiGG, VMH, KEGG or MetaCyc, so a group may be only a fragment of its pathway.

- FAD + Stearoyl-CoA (n-C18:0CoA) <-> FADH2 + Trans-Octadec-2-enoyl-CoA in the cytosol. Acyl-CoA dehydrogenase (octadecanoyl-CoA), encoded by JMCDPC_01143 or JMCDPC_01156 or JMCDPC_03269.
- Octadecenoyl-CoA (n-C18:1CoA) <-> Trans-Octadec-2-enoyl-CoA in the cytosol. 3-cis-2-trans-enoyl-CoA isomerase (EC 5.3.3.8), encoded by JMCDPC_00417 or JMCDPC_00622 or JMCDPC_00940 or JMCDPC_02024.
- (S)-3-Hydroxyoctadecanoyl-CoA <-> H2O + Trans-Octadec-2-enoyl-CoA in the cytosol. 3-hydroxyacyl-CoA dehydratase (3-hydroxyoctadecanoyl-CoA) (EC 4.2.1.134, 4.2.1.17), encoded by JMCDPC_00417 or JMCDPC_00622 or JMCDPC_00940 or JMCDPC_02024 or JMCDPC_04367.
- Tetradecenoyl-CoA (n-C14:1CoA) <-> Trans-Tetradec-2-enoyl-CoA in the cytosol. 3-cis-2-trans-enoyl-CoA isomerase (EC 5.3.3.8), encoded by JMCDPC_00417 or JMCDPC_00622 or JMCDPC_00940 or JMCDPC_02024.
- FAD + Tetradecanoyl-CoA (n-C14:0CoA) <-> FADH2 + Trans-Tetradec-2-enoyl-CoA in the cytosol. Acyl-CoA dehydrogenase (tetradecanoyl-CoA) (EC 1.3.3.6, 1.3.8.7, 1.3.8.8, 1.3.8.9, 1.3.99.-, 1.3.99.3), encoded by JMCDPC_00618 or JMCDPC_01156 or JMCDPC_02491 or JMCDPC_03269.
- (S)-3-Hydroxytetradecanoyl-CoA <-> H2O + Trans-Tetradec-2-enoyl-CoA in the cytosol. 3-hydroxyacyl-CoA dehydratase (3-hydroxytetradecanoyl-CoA) (EC 4.2.1.17, 4.2.1.74), encoded by JMCDPC_00417 or JMCDPC_00622 or JMCDPC_00940 or JMCDPC_02024 or JMCDPC_04367.
- Hexadecenoyl-CoA (n-C16:1CoA) <-> Trans-Hexadec-2-enoyl-CoA in the cytosol. 3-cis-2-trans-enoyl-CoA isomerase (EC 5.3.3.8), encoded by JMCDPC_00417 or JMCDPC_00622 or JMCDPC_00940 or JMCDPC_02024.
- FAD + Palmitoyl-CoA (n-C16:0CoA) <-> FADH2 + Trans-Hexadec-2-enoyl-CoA in the cytosol. Acyl-CoA dehydrogenase (hexadecanoyl-CoA) (EC 1.3.3.6, 1.3.8.7, 1.3.8.8, 1.3.8.9, 1.3.99.-, 1.3.99.3), encoded by JMCDPC_01143 or JMCDPC_01156 or JMCDPC_03269.
- (S)-3-Hydroxyhexadecanoyl-CoA <-> H2O + Trans-Hexadec-2-enoyl-CoA in the cytosol. 3-hydroxyacyl-CoA dehydratase (3-hydroxyhexadecanoyl-CoA) (EC 4.2.1.17, 4.2.1.74), encoded by JMCDPC_00417 or JMCDPC_00622 or JMCDPC_00940 or JMCDPC_02024 or JMCDPC_04367.
- (S)-3-Hydroxyoctadecanoyl-CoA + NAD+ -> 3-Oxooctadecanoyl-CoA + H+ + NADH in the cytosol. 3-hydroxyacyl-CoA dehydrogenase (3-oxooctadecanoyl-CoA) (EC 1.1.1.35), encoded by JMCDPC_04367.
- 3-Oxooctadecanoyl-CoA + CoA <-> Acetyl-CoA + Palmitoyl-CoA (n-C16:0CoA) in the cytosol. Acetyl-CoA acyltransferase (hexadecanoyl-CoA), (r), encoded by JMCDPC_00624 or JMCDPC_01165 or JMCDPC_04656.
- 2 Acetyl-CoA <-> Acetoacetyl-CoA + CoA in the cytosol. Acetyl-CoA C-acetyltransferase (EC 2.3.1.9), encoded by JMCDPC_00623 or JMCDPC_00624 or JMCDPC_01147 or JMCDPC_01165 or JMCDPC_02240 or JMCDPC_02664 or JMCDPC_03063 or JMCDPC_03272 or JMCDPC_04285 or JMCDPC_04656.
- Acetoacetyl-CoA + H+ + NADH <-> (S)-3-Hydroxybutanoyl-CoA + NAD+ in the cytosol. 3-hydroxyacyl-CoA dehydrogenase (acetoacetyl-CoA) (EC 1.1.1.35), encoded by JMCDPC_03359 or JMCDPC_04441.
- (S)-3-Hydroxybutanoyl-CoA <-> Crotonoyl-CoA + H2O in the cytosol. 3-hydroxyacyl-CoA dehydratase (3-hydroxybutanoyl-CoA) (EC 4.2.1.150, 4.2.1.17, 4.2.1.55), encoded by JMCDPC_00417 or JMCDPC_00622 or JMCDPC_00940 or JMCDPC_02024 or JMCDPC_04367.
- Crotonoyl-CoA + FADH2 -> Butanoyl-CoA + FAD in the cytosol. Acyl-CoA dehydrogenase (butanoyl-CoA), encoded by JMCDPC_01156.
- Acetyl-CoA + Butanoyl-CoA <-> 3-Oxohexanoyl-CoA + CoA in the cytosol. Acetyl-CoA C-acyltransferase (butanoyl-CoA) (r) (EC 2.3.1.16, 2.3.1.9), encoded by JMCDPC_00624 or JMCDPC_01147 or JMCDPC_01165.
- 3-Oxohexanoyl-CoA + CoA -> Acetyl-CoA + Butanoyl-CoA in the cytosol. 3-ketoacyl-CoA thiolase, encoded by JMCDPC_04656.
- Acetyl-CoA + Hexanoyl-CoA (n-C6:0CoA) <-> 3-Oxooctanoyl-CoA + CoA in the cytosol. Acetyl-CoA C-acyltransferase (hexanoyl-CoA) (r) (EC 2.3.1.9), encoded by JMCDPC_00624 or JMCDPC_01147 or JMCDPC_01165.
- 3-Oxooctanoyl-CoA + CoA -> Acetyl-CoA + Hexanoyl-CoA (n-C6:0CoA) in the cytosol. 3-ketoacyl-CoA thiolase, encoded by JMCDPC_04656.
- Acetyl-CoA + Octanoyl-CoA (n-C8:0CoA) <-> 3-Oxodecanoyl-CoA + CoA in the cytosol. Acetyl-CoA C-acyltransferase (octanoyl-CoA) (r) (EC 2.3.1.16, 2.3.1.9), encoded by JMCDPC_00624 or JMCDPC_01147 or JMCDPC_01165.
- 3-Oxodecanoyl-CoA + CoA -> Acetyl-CoA + Octanoyl-CoA (n-C8:0CoA) in the cytosol. 3-ketoacyl-CoA thiolase, encoded by JMCDPC_04656.
- Acetyl-CoA + Decanoyl-CoA (n-C10:0CoA) <-> 3-Oxododecanoyl-CoA + CoA in the cytosol. Acetyl-CoA C-acyltransferase (decanoyl-CoA) (r) (EC 2.3.1.9), encoded by JMCDPC_00624 or JMCDPC_01147 or JMCDPC_01165.
- 3-Oxododecanoyl-CoA + CoA -> Acetyl-CoA + Decanoyl-CoA (n-C10:0CoA) in the cytosol. 3-ketoacyl-CoA thiolase, encoded by JMCDPC_04656.
- Acetyl-CoA + Dodecanoyl-CoA (n-C12:0CoA) <-> 3-Oxotetradecanoyl-CoA + CoA in the cytosol. Acetyl-CoA C-acyltransferase (dodecanoyl-CoA) (r) (EC 2.3.1.16, 2.3.1.9), encoded by JMCDPC_00624 or JMCDPC_01165.
- 3-Oxotetradecanoyl-CoA + CoA -> Acetyl-CoA + Dodecanoyl-CoA (n-C12:0CoA) in the cytosol. 3-ketoacyl-CoA thiolase, encoded by JMCDPC_04656.
- Acetyl-CoA + Tetradecanoyl-CoA (n-C14:0CoA) <-> 3-Oxohexadecanoyl-CoA + CoA in the cytosol. Acetyl-CoA C-acyltransferase (tetradecanoyl-CoA) (r) (EC 2.3.1.155, 2.3.1.16, 2.3.1.9), encoded by JMCDPC_00624 or JMCDPC_01147 or JMCDPC_01165.
- 3-Oxohexadecanoyl-CoA + CoA -> Acetyl-CoA + Tetradecanoyl-CoA (n-C14:0CoA) in the cytosol. 3-ketoacyl-CoA thiolase, encoded by JMCDPC_04656.
- Acetyl-CoA + ATP + Bicarbonate -> ADP + H+ + Malonyl CoA + Phosphate in the cytosol. Acetyl-CoA carboxylase (EC 6.4.1.2), encoded by JMCDPC_00839 or JMCDPC_04638 or (JMCDPC_00839 and JMCDPC_03813) or (JMCDPC_03813 and JMCDPC_03908 and JMCDPC_04388) or (JMCDPC_03813 and JMCDPC_04388 and JMCDPC_04389) or (JMCDPC_03813 and JMCDPC_03908 and JMCDPC_04388 and JMCDPC_04389).
- Acetyl-CoA + Oxalate <-> Acetate + Oxalyl-CoA in the cytosol. Acetyl-CoA:oxalate CoA-transferase, encoded by JMCDPC_01680.
- Acetyl-CoA + Propanoyl-CoA <-> 3-Ocopentanoyl-CoA + CoA in the cytosol. Acetyl-CoA C-acyltransferase (3-oxovaleryl-CoA), encoded by JMCDPC_00624 or JMCDPC_01165 or JMCDPC_04656.
- 3-Ocopentanoyl-CoA + H+ + NADH <-> 3-Hydroxypentoyl-CoA + NAD+ in the cytosol. 3-hydroxyacyl-CoA dehydrogenase (3-hydroxyacyl-CoA dehydrogenase (3-oxovaleryl-CoA)), encoded by JMCDPC_03359.
- 3-Hydroxypentoyl-CoA <-> H2O + Pent-2-enoyl-CoA in the cytosol. 3-hydroxyacyl-CoA dehydratase (3-hydroxypentanoyl-CoA), encoded by JMCDPC_00417 or JMCDPC_00622 or JMCDPC_00940 or JMCDPC_02024 or JMCDPC_04367.
- 3-Oxohexadecanoyl-CoA + H+ + NADH <-> (S)-3-Hydroxyhexadecanoyl-CoA + NAD+ in the cytosol. 3-hydroxyacyl-CoA dehydrogenase (3-oxohexadecanoyl-CoA) (EC 1.1.1.211, 1.1.1.35), encoded by JMCDPC_01145.
- (S)-3-Hydroxyhexadecanoyl-CoA + NAD+ -> 3-Oxohexadecanoyl-CoA + H+ + NADH in the cytosol. 3-hydroxyacyl-CoA dehydrogenase (3-oxohexadecanoyl-CoA) (EC 1.1.1.211, 1.1.1.35), encoded by JMCDPC_03359.
- Dodecanoyl-CoA (n-C12:0CoA) + FAD <-> Trans-Dodec-2-enoyl-CoA + FADH2 in the cytosol. Acyl-CoA dehydrogenase (dodecanoyl-CoA) (EC 1.3.3.6, 1.3.8.7, 1.3.8.8, 1.3.99.-, 1.3.99.3), encoded by JMCDPC_00618 or JMCDPC_01156 or JMCDPC_02491 or JMCDPC_03269.
- (S)-3-Hydroxydodecanoyl-CoA <-> Trans-Dodec-2-enoyl-CoA + H2O in the cytosol. 3-hydroxyacyl-CoA dehydratase (3-hydroxydodecanoyl-CoA) (EC 4.2.1.17, 4.2.1.74), encoded by JMCDPC_00417 or JMCDPC_00622 or JMCDPC_00940 or JMCDPC_02024 or JMCDPC_04367.
- 3-Oxotetradecanoyl-CoA + H+ + NADH <-> (S)-3-Hydroxytetradecanoyl-CoA + NAD+ in the cytosol. 3-hydroxyacyl-CoA dehydrogenase (3-oxotetradecanoyl-CoA) (EC 1.1.1.211, 1.1.1.35), encoded by JMCDPC_01145.
- (S)-3-Hydroxytetradecanoyl-CoA + NAD+ -> 3-Oxotetradecanoyl-CoA + H+ + NADH in the cytosol. 3-hydroxyacyl-CoA dehydrogenase (3-oxotetradecanoyl-CoA) (EC 1.1.1.211, 1.1.1.35), encoded by JMCDPC_03359.
- Decanoyl-CoA (n-C10:0CoA) + FAD <-> Trans-Dec-2-enoyl-CoA + FADH2 in the cytosol. Acyl-CoA dehydrogenase (decanoyl-CoA) (EC 1.3.99.3), encoded by JMCDPC_00618 or JMCDPC_01156 or JMCDPC_02491 or JMCDPC_03269.
- (S)-3-Hydroxydecanoyl-CoA <-> Trans-Dec-2-enoyl-CoA + H2O in the cytosol. 3-hydroxyacyl-CoA dehydratase (3-hydroxydecanoyl-CoA) (EC 4.2.1.17, 4.2.1.74), encoded by JMCDPC_00417 or JMCDPC_00622 or JMCDPC_00940 or JMCDPC_02024 or JMCDPC_04367.
- 3-Oxododecanoyl-CoA + H+ + NADH <-> (S)-3-Hydroxydodecanoyl-CoA + NAD+ in the cytosol. 3-hydroxyacyl-CoA dehydrogenase (3-oxododecanoyl-CoA) (EC 1.1.1.211, 1.1.1.35), encoded by JMCDPC_01145.
- (S)-3-Hydroxydodecanoyl-CoA + NAD+ -> 3-Oxododecanoyl-CoA + H+ + NADH in the cytosol. 3-hydroxyacyl-CoA dehydrogenase (3-oxododecanoyl-CoA) (EC 1.1.1.211, 1.1.1.35), encoded by JMCDPC_03359.
- FAD + Octanoyl-CoA (n-C8:0CoA) <-> FADH2 + Trans-Oct-2-enoyl-CoA in the cytosol. Acyl-CoA dehydrogenase (octanoyl-CoA) (EC 1.3.3.6, 1.3.8.7, 1.3.8.8, 1.3.99.-, 1.3.99.3), encoded by JMCDPC_00618 or JMCDPC_01156 or JMCDPC_03269.
- (S)-3-Hydroxyoctanoyl-CoA <-> H2O + Trans-Oct-2-enoyl-CoA in the cytosol. 3-hydroxyacyl-CoA dehydratase (3-hydroxyoctanoyl-CoA) (EC 4.2.1.17, 4.2.1.74), encoded by JMCDPC_00417 or JMCDPC_00622 or JMCDPC_00940 or JMCDPC_02024 or JMCDPC_04367.
- 3-Oxodecanoyl-CoA + H+ + NADH <-> (S)-3-Hydroxydecanoyl-CoA + NAD+ in the cytosol. 3-hydroxyacyl-CoA dehydrogenase (3-oxodecanoyl-CoA) (EC 1.1.1.211, 1.1.1.35), encoded by JMCDPC_01145.
- (S)-3-Hydroxydecanoyl-CoA + NAD+ -> 3-Oxodecanoyl-CoA + H+ + NADH in the cytosol. 3-hydroxyacyl-CoA dehydrogenase (3-oxodecanoyl-CoA) (EC 1.1.1.211, 1.1.1.35), encoded by JMCDPC_03359.
- FAD + Hexanoyl-CoA (n-C6:0CoA) <-> FADH2 + Trans-Hex-2-enoyl-CoA in the cytosol. Acyl-CoA dehydrogenase (hexanoyl-CoA) (EC 1.3.99.3), encoded by JMCDPC_00618 or JMCDPC_01156 or JMCDPC_03269 or JMCDPC_04653.
- (S)-3-Hydroxyhexanoyl-CoA <-> H2O + Trans-Hex-2-enoyl-CoA in the cytosol. 3-hydroxyacyl-CoA dehydratase (3-hydroxyhexanoyl-CoA) (EC 4.2.1.17, 4.2.1.74), encoded by JMCDPC_00417 or JMCDPC_00622 or JMCDPC_00940 or JMCDPC_02024 or JMCDPC_04367.
- 3-Oxooctanoyl-CoA + H+ + NADH <-> (S)-3-Hydroxyoctanoyl-CoA + NAD+ in the cytosol. 3-hydroxyacyl-CoA dehydrogenase (3-oxooctanoyl-CoA) (EC 1.1.1.211, 1.1.1.35), encoded by JMCDPC_01145.
- (S)-3-Hydroxyoctanoyl-CoA + NAD+ -> 3-Oxooctanoyl-CoA + H+ + NADH in the cytosol. 3-hydroxyacyl-CoA dehydrogenase (3-oxooctanoyl-CoA) (EC 1.1.1.211, 1.1.1.35), encoded by JMCDPC_03359.
- Butanoyl-CoA + FAD -> Crotonoyl-CoA + FADH2 in the cytosol. Acyl-CoA dehydrogenase (butanoyl-CoA) (EC 1.3.3.6, 1.3.8.1, 1.3.8.7, 1.3.99.-, 1.3.99.3), encoded by JMCDPC_01156 or JMCDPC_03269 or JMCDPC_04653.
- 3-Oxohexanoyl-CoA + H+ + NADH <-> (S)-3-Hydroxyhexanoyl-CoA + NAD+ in the cytosol. 3-hydroxyacyl-CoA dehydrogenase (3-oxohexanoyl-CoA) (EC 1.1.1.211, 1.1.1.35), encoded by JMCDPC_01145.
- (S)-3-Hydroxyhexanoyl-CoA + NAD+ -> 3-Oxohexanoyl-CoA + H+ + NADH in the cytosol. 3-hydroxyacyl-CoA dehydrogenase (3-oxohexanoyl-CoA) (EC 1.1.1.211, 1.1.1.35), encoded by JMCDPC_03359.
- (S)-3-Hydroxybutanoyl-CoA + NAD+ -> Acetoacetyl-CoA + H+ + NADH in the cytosol. 3-hydroxyacyl-CoA dehydrogenase (acetoacetyl-CoA) (EC 1.1.1.35), encoded by JMCDPC_00986 or JMCDPC_03359.
- Acetoacetyl-CoA + CoA -> 2 Acetyl-CoA in the cytosol. 3-ketoacyl-CoA thiolase (EC 2.3.1.9), encoded by JMCDPC_04656.

Genes: JMCDPC_04656, JMCDPC_00623, JMCDPC_00624, JMCDPC_01147, JMCDPC_01165, JMCDPC_02240, JMCDPC_02664, JMCDPC_03063, JMCDPC_03272, JMCDPC_04285, JMCDPC_00839, JMCDPC_04638, JMCDPC_03813, JMCDPC_03908, JMCDPC_04388, JMCDPC_04389, JMCDPC_01156, JMCDPC_03269, JMCDPC_04653, JMCDPC_00618, JMCDPC_02491, JMCDPC_01143, JMCDPC_01680, JMCDPC_00417, JMCDPC_00622, JMCDPC_00940, JMCDPC_02024, JMCDPC_04367, JMCDPC_03359, JMCDPC_04441, JMCDPC_00986, JMCDPC_01145